749219.3 (emmamglass/Bacterial_Pathogens_GENRE_Database): Pantothenate and CoA biosynthesis
Organism: Moraxella catarrhalis RH4
13 reactions and 14 genes.
The model file names no subsystems; reactions are grouped by the subsystem or pathway that their identifiers have in BiGG, VMH, KEGG or MetaCyc, so a group may be only a fragment of its pathway.
The model names genes by KEGG entries, such as mct:MCR_1378. These are probably homologs, not this organism's own genes.

reaction | equation | compartment | EC | gene rule | PMID
CoA:apo-[acyl-carrier-protein] pantetheinephosphotransferase | apo-ACP + CoA <-> Adenosine 3-5-bisphosphate + ACP | cytosol | 2.7.8.-, 2.7.8.7 | mct:MCR_1378 | -
Acetolactate Synthase | 2 Pyruvate + H+ -> CO2 + ALCTT | cytosol | 2.2.1.6 | rub:GBA63_11955 or mct:MCR_1547 or mct:MCR_1548 | -
2,3-Dihydroxy-3-Methylbutanoate:Nadp+ Oxidoreductase (Isomerizing) | ALCTT + NADPH + H+ <-> NADP + 2,3-Dihydroxy-isovalerate | cytosol | 1.1.1.86 | mct:MCR_1546 | -
2,3-Dihydroxy-3-methylbutanoate hydro-lyase | 2,3-Dihydroxy-isovalerate -> H2O + 3-Methyl-2-oxobutanoate | cytosol | 4.2.1.9 | mct:MCR_0466 | -
3-CH3-2-OXOBUTANOATE-OH-CH3-XFER-RXN | H2O + 3-Methyl-2-oxobutanoate + 5-10-Methylenetetrahydrofolate <-> 2-Dehydropantoate + Tetrahydrofolate | cytosol | 2.1.2.11 | mct:MCR_1834 | -
ATP:pantothenate 4'-phosphotransferase | Pantetheine + ATP <-> Phosphopantetheine + ADP + H+ | cytosol | 2.7.1.33, 2.7.1.34 | mct:MCR_0268 | -
Dephospho-CoA nucleotidohydrolase | H2O + Dephospho-CoA <-> Phosphopantetheine + AMP + 2 H+ | cytosol | 3.6.1.9 | mcat:MC25239_01746 or hco:LOKO_01610 | -
Pantetheine-Phosphate Adenylyltransferase | ATP + Phosphopantetheine -> PPi + Dephospho-CoA | cytosol | 2.7.7.3 | mct:MCR_1710 | -
Dephospho-Coa Kinase | Dephospho-CoA + ATP -> ADP + CoA + H+ | cytosol | 2.7.1.24 | ntt:TAO_1727 or mct:MCR_0106 | -
ATP:pantothenate 4'-phosphotransferase | ATP + PAN <-> ADP + H+ + 4-phosphopantothenate | cytosol | 2.7.1.33 | mct:MCR_0268 | -
(R)-4'-Phosphopantothenate:L-Cysteine Ligase | 4-phosphopantothenate + CTP + L-Cysteine -> PPi + CMP + 2 H+ + (R)-4'-Phosphopantothenoyl-L-cysteine | cytosol | 6.3.2.5 | mct:MCR_1391 | -
N-[(R)-4'-Phosphopantothenoyl]-L-cysteine carboxy-lyase | (R)-4'-Phosphopantothenoyl-L-cysteine + H+ -> CO2 + Phosphopantetheine | cytosol | 4.1.1.36 | mct:MCR_1391 | -
ATP:pantothenate 4'-phosphotransferase | N-Pantothenoylcysteine + ATP <-> ADP + H+ + (R)-4'-Phosphopantothenoyl-L-cysteine | cytosol | 2.7.1.33 | mct:MCR_0268 | -